One subsystem of AGORA 1.03 Capnocytophaga granulosa ATCC 51502, a genome-scale metabolic model of Capnocytophaga granulosa ATCC 51502: 8 reactions and 9 genes.

- 2-Hydroxybutyrate + NAD+ <-> 2-Oxobutanoate + H+ + NADH in the cytosol. 2-Hydroxybutyrate:NAD+ Oxidoreductase (EC 1.1.1.27), encoded by g.32240.CDS.874.
- acetoacetate + ATP + CoA -> Acetoacetyl-CoA + AMP + Diphosphate in the cytosol. Acetoacetyl Coenzyme A:Acetate Coa-Transferase (EC 6.2.1.16), encoded by g.32240.CDS.616 or (unknown gene and (g.32240.CDS.2033 or g.32240.CDS.472 or g.32240.CDS.616)).
- H2O + (S)-methylmalonyl-CoA(5-) -> Methylmalonate + CoA + H+ in the cytosol. (S)-Methylmalonyl-CoA hydrolase, encoded by g.32240.CDS.1097.
- CoA + 3-oxopropanoate + NADP+ <-> H+ + Malonyl-CoA + NADPH in the cytosol. 3-Oxopropanoate:NADP+ oxidoreductase (decarboxylating, CoA-acetylating), encoded by g.32240.CDS.196.
- Malonyl-CoA + pyruvate <-> Acetyl-CoA + Oxaloacetate in the cytosol. Malonyl CoA pyruvate carboxytransferase, encoded by g.32240.CDS.597.
- (S)-methylmalonyl-CoA(5-) + pyruvate <-> Oxaloacetate + Propanoyl-CoA in the cytosol. S 2 Methyl 3 oxopropanoyl CoA pyruvate carboxyltransferase, encoded by g.32240.CDS.597.
- phosphate + Propanoyl-CoA -> CoA + Propanoyl phosphate in the cytosol. Phosphate acetyltransferase (EC 2.3.1.222, 2.3.1.8), encoded by g.32240.CDS.999.
- ADP + Propanoyl phosphate <-> ATP + propionate in the cytosol. Propionate kinase (EC 2.7.2.15), encoded by g.32240.CDS.2023.

Genes: g.32240.CDS.874, g.32240.CDS.616, g.32240.CDS.2033, g.32240.CDS.472, g.32240.CDS.597, g.32240.CDS.1097, g.32240.CDS.196, g.32240.CDS.2023, g.32240.CDS.999

Subsystem: Propanoate metabolism